One subsystem of AGORA2 Klebsiella pneumoniae 500 1420, a genome-scale metabolic model of Klebsiella pneumoniae 500 1420, version 2.01: 4 reactions and 2 genes.
Reactions are grouped by the subsystem they have in other AGORA2 strains.

reaction | equation | compartment | EC | gene rule | PMID
Coniferyl aldehyde:NADP oxidoreductase | Coniferaldehyde + H2O + NADP+ ⇌ Ferulate + 2 H+ + NADPH | cytoplasm | - | WP_002910404.1 or J052_RS10055 | -
Coniferyl aldehyde:NAD oxidoreductase | Coniferaldehyde + H2O + NAD+ ⇌ Ferulate + 2 H+ + NADH | cytoplasm | - | J052_RS10055 or WP_002910404.1 | -
sinapoyl aldehyde:NADP oxidoreductase | H2O + NADP+ + Sinapaldehyde ⇌ 2 H+ + NADPH + Sinapate | cytoplasm | - | WP_002910404.1 or J052_RS10055 | -
sinapoyl aldehyde:NAD oxidoreductase | H2O + NAD+ + Sinapaldehyde ⇌ 2 H+ + NADH + Sinapate | cytoplasm | - | J052_RS10055 or WP_002910404.1 | -

Genes: WP_002910404.1, J052_RS10055

Subsystem: Phenylpropanoid biosynthesis